One subsystem of Alcanivorax-pacificus (paromita98/RECONSTRUCTION-OF-GENOME-SCALE-METABOLIC-MODEL), a genome-scale metabolic model of Isoalcanivorax pacificus: 4 reactions and 2 genes.

reaction | equation | compartment | EC | gene rule | PMID
(R)-4'-Phosphopantothenate:L-cysteine ligase | CTP + L-Cysteine + 4-phosphopantothenate -> PPi + 2 H+ + CMP + (R)-4'-Phosphopantothenoyl-L-cysteine | cytosol | 6.3.2.5 | NZ_CP004387_1_88393_87206 | -
N-[(R)-4'-Phosphopantothenoyl]-L-cysteine carboxy-lyase | H+ + (R)-4'-Phosphopantothenoyl-L-cysteine -> CO2 + Phosphopantetheine | cytosol | 4.1.1.36 | NZ_CP004387_1_88393_87206 | -
ATP:pantetheine-4'-phosphate adenylyltransferase | ATP + Phosphopantetheine <-> PPi + Dephospho-CoA | cytosol | 2.7.7.3 | NZ_CP004387_1_118524_118066 | -
(R)-4'-Phosphopantothenate:L-cysteine ligase | ATP + L-Cysteine + 4-phosphopantothenate -> PPi + 2 H+ + AMP + (R)-4'-Phosphopantothenoyl-L-cysteine | cytosol | 6.3.2.5 | NZ_CP004387_1_88393_87206 | -

Subsystem: coenzyme A biosynthesis III (archaea)